Organism: Saccharomyces cerevisiae S288C
Source: YMDB

## Reactions of these enzymes among the pathway's metabolites
1. PA(10:0/15:1(11Z)) + Hydrogen Ion + Cytidine triphosphate => Pyrophosphate + CDP-DG(10:0/15:1(11Z)); enzyme: Phosphatidate cytidylyltransferase (CDS1), Phosphatidate cytidylyltransferase, mitochondrial (TAM41)
2. CDP-DG(10:0/15:1(11Z)) + Glycerol 3-phosphate => PGP(16:0/16:0) + Hydrogen Ion + Cytidine monophosphate; enzyme: CDP-diacylglycerol--glycerol-3-phosphate 3-phosphatidyltransferase (PGS1)
3. PGP(16:0/16:0) + water => phosphate + PG(16:0/16:0); enzyme: Phosphatidylglycerophosphatase GEP4, mitochondrial (GEP4)
4. PG(16:0/16:0) + CDP-DG(16:1(9Z)/27:1(9Z)) => Cytidine monophosphate + Hydrogen Ion + CL(10:0/15:1(11Z)/16:1(9Z)/27:1(9Z)); enzyme: Cardiolipin synthase (CRD1)
5. CL(10:0/15:1(11Z)/16:1(9Z)/27:1(9Z)) => 1-MLCL(0:0/16:0/16:0/16:0); enzyme: Cld1p (N1P9W4)
6. 2-MLCL(16:0/16:0/16:0/0:0) => CL(10:0/15:1(11Z)/16:1(9Z)/27:1(9Z)); enzyme: Taz1p (N1NWI7)

## Proteins
Probable 1-acyl-sn-glycerol-3-phosphate acyltransferase (SLC1, YDL052C, P33333); Glycerol-3-phosphate O-acyltransferase 1 (GPT1, YBL011W, P32784); Glycerol-3-phosphate O-acyltransferase 2 (GPT2, YKR067W, P36148); Lysophospholipid acyltransferase (ALE1, YOR175C, Q08548); CDP-diacylglycerol--glycerol-3-phosphate 3-phosphatidyltransferase (PGS1, YCL004W, P25578); Phosphatidate cytidylyltransferase (CDS1, YBR029C, P38221); Cardiolipin synthase (CRD1, YDL142C, Q07560); Lipase 5 (TGL5, YOR081C, Q12043); Lipase 4 (TGL4, YKR089C, P36165); Phosphatidylglycerophosphatase GEP4, mitochondrial (GEP4, YHR100C, P38812); Taz1p (N1NWI7); Cld1p (N1P9W4); Mitochondrial distribution and morphology protein 35 (MDM35, YKL053C-A, O60200); Mitochondrial distribution and morphology protein 10 (MDM10, YAL010C, P18409); Maintenance of mitochondrial morphology protein 1 (MMM1, YLL006W, P41800); Mitochondrial distribution and morphology protein 34 (MDM34, YGL219C, P53083); Phosphatidate cytidylyltransferase, mitochondrial (TAM41, YGR046W, P53230); Protein UPS1, mitochondrial (UPS1, YLR193C, Q05776); Lysophosphatidic acid:oleoyl-CoA acyltransferase 1 (LOA1, YPR139C, Q06508); Mitochondrial distribution and morphology protein 12 (MDM12, YOL009C, Q92328)

## Metabolites
Coenzyme A; Glycerol 3-phosphate; Pyrophosphate; LPA(16:0/0:0); Cytidine triphosphate; Palmityl-CoA; Dihydroxyacetone phosphate; Cytidine monophosphate; NADPH; NADP; hexadec-2-enoyl-CoA; palmitoyl-CoA; hydron; water; phosphate; PA(16:0/16:1(9Z)); CL(10:0/15:1(11Z)/16:1(9Z)/27:1(9Z)); 1-MLCL(0:0/16:0/16:0/16:0); 2-MLCL(16:0/16:0/16:0/0:0); CDP-DG(10:0/15:1(11Z)); CDP-DG(16:1(9Z)/27:1(9Z)); PA(10:0/15:1(11Z)); PGP(16:0/16:0); PG(16:0/16:0); Glycerone phosphate

Pathway: Cardiolipin Biosynthesis CL(10:0/15:1(11Z)/16:1(9Z)/27:1(9Z)) (PW004958)